A KEGG organism pathway
Organism: Escherichia coli O157:H7 Xuzhou21 (EHEC) (Prokaryotes > Bacteria > Enterobacteria > Escherichia)
The steps and any description are KEGG's general ones. This genome's genes are matched to them by orthology.

[Reaction sequence 1]
(1) Pyruvate => (S)-2-Acetolactate. (S)-2-Acetolactate + CO2 <=> 2 Pyruvate (R00226, EC 2.2.1.6). Catalysed by acetolactate synthase I/II/III large subunit: CDCO157_0080, CDCO157_4347, CDCO157_4438; acetolactate synthase I/III small subunit: ilvH (CDCO157_0081), CDCO157_4346; acetolactate synthase II small subunit: ilvM (CDCO157_4439).
(2) (S)-2-Acetolactate <=> 3-Hydroxy-3-methyl-2-oxobutanoic acid (R05071, EC 1.1.1.86). Catalysed by ketol-acid reductoisomerase: CDCO157_4444.
(3) 3-Hydroxy-3-methyl-2-oxobutanoic acid <=> (R)-2,3-Dihydroxy-3-methylbutanoate. (R)-2,3-Dihydroxy-3-methylbutanoate + NADP+ <=> 3-Hydroxy-3-methyl-2-oxobutanoic acid + NADPH + H+ (R04440, EC 1.1.1.86). Catalysed by ketol-acid reductoisomerase: CDCO157_4444.
Alternative to steps 2-3: (S)-2-Acetolactate => (R)-2,3-Dihydroxy-3-methylbutanoate. (R)-2,3-Dihydroxy-3-methylbutanoate + NADP+ <=> (S)-2-Acetolactate + NADPH + H+ (R04439, EC 1.1.1.86). Catalysed by ketol-acid reductoisomerase: CDCO157_4444.
(4) (R)-2,3-Dihydroxy-3-methylbutanoate => 3-Methyl-2-oxobutanoic acid. (R)-2,3-Dihydroxy-3-methylbutanoate <=> 3-Methyl-2-oxobutanoic acid + H2O (R04441, EC 4.2.1.9). Catalysed by dihydroxy-acid dehydratase: CDCO157_4441.
(5) 3-Methyl-2-oxobutanoic acid => L-Valine. L-Valine + 2-Oxoglutarate <=> 3-Methyl-2-oxobutanoic acid + L-Glutamate (R01214, EC 2.6.1.42). Catalysed by branched-chain amino acid aminotransferase: CDCO157_4440.
(6) New starting compound: 2-Oxobutanoate => (S)-2-Aceto-2-hydroxybutanoate. Pyruvate + 2-Oxobutanoate <=> (S)-2-Aceto-2-hydroxybutanoate + CO2 (R08648, EC 2.2.1.6). Catalysed by acetolactate synthase I/II/III large subunit: CDCO157_0080, CDCO157_4347, CDCO157_4438; acetolactate synthase I/III small subunit: ilvH, CDCO157_4346; acetolactate synthase II small subunit: ilvM.
(7) (S)-2-Aceto-2-hydroxybutanoate <=> (R)-3-Hydroxy-3-methyl-2-oxopentanoate (R05069, EC 1.1.1.86). Catalysed by ketol-acid reductoisomerase: CDCO157_4444.
(8) (R)-3-Hydroxy-3-methyl-2-oxopentanoate <=> (R)-2,3-Dihydroxy-3-methylpentanoate. (R)-2,3-Dihydroxy-3-methylpentanoate + NADP+ <=> (R)-3-Hydroxy-3-methyl-2-oxopentanoate + NADPH + H+ (R05068, EC 1.1.1.86). Catalysed by ketol-acid reductoisomerase: CDCO157_4444.
(9) (R)-2,3-Dihydroxy-3-methylpentanoate => (S)-3-Methyl-2-oxopentanoic acid. (R)-2,3-Dihydroxy-3-methylpentanoate <=> (S)-3-Methyl-2-oxopentanoic acid + H2O (R05070, EC 4.2.1.9). Catalysed by dihydroxy-acid dehydratase: CDCO157_4441.
(10) (S)-3-Methyl-2-oxopentanoic acid => L-Isoleucine. L-Isoleucine + 2-Oxoglutarate <=> (S)-3-Methyl-2-oxopentanoic acid + L-Glutamate (R02199, EC 2.6.1.42). Catalysed by branched-chain amino acid aminotransferase: CDCO157_4440.

[Reaction sequence 2]
(1) 3-Methyl-2-oxobutanoic acid + Acetyl-CoA => alpha-Isopropylmalate. alpha-Isopropylmalate + CoA <=> Acetyl-CoA + 3-Methyl-2-oxobutanoic acid + H2O (R01213, EC 2.3.3.13). Catalysed by 2-isopropylmalate synthase: CDCO157_0077.
(2) alpha-Isopropylmalate <=> (2R,3S)-3-Isopropylmalate. alpha-Isopropylmalate <=> 2-Isopropylmaleate + H2O (R03968, EC 4.2.1.33). Catalysed by 3-isopropylmalate/(R)-2-methylmalate dehydratase large subunit: CDCO157_0075; 3-isopropylmalate/(R)-2-methylmalate dehydratase small subunit: leuD (CDCO157_0074). Then: (2R,3S)-3-Isopropylmalate <=> 2-Isopropylmaleate + H2O (R04001, EC 4.2.1.33). Catalysed by 3-isopropylmalate/(R)-2-methylmalate dehydratase large subunit: CDCO157_0075; 3-isopropylmalate/(R)-2-methylmalate dehydratase small subunit: leuD.
(3) (2R,3S)-3-Isopropylmalate => 4-Methyl-2-oxopentanoate. (2R,3S)-3-Isopropylmalate + NAD+ <=> (2S)-2-Isopropyl-3-oxosuccinate + NADH + H+ (R04426, EC 1.1.1.85). Catalysed by 3-isopropylmalate dehydrogenase: CDCO157_0076. Then: 4-Methyl-2-oxopentanoate + CO2 <=> (2S)-2-Isopropyl-3-oxosuccinate (R01652). Non-enzymatic.

[Reaction sequence 3 (genes listed for only part of it)]
(1) Pyruvate => (R)-2-Methylmalate. Reaction R07399. No gene is listed for this step.
(2) (R)-2-Methylmalate => 2-Methylmaleate. (R)-2-Methylmalate <=> 2-Methylmaleate + H2O (R03896, EC 4.2.1.35). Catalysed by 3-isopropylmalate/(R)-2-methylmalate dehydratase large subunit: CDCO157_0075; 3-isopropylmalate/(R)-2-methylmalate dehydratase small subunit: leuD.
(3) 2-Methylmaleate => D-erythro-3-Methylmalate. 2-Methylmaleate + H2O <=> D-erythro-3-Methylmalate (R03898, EC 4.2.1.35). Catalysed by 3-isopropylmalate/(R)-2-methylmalate dehydratase large subunit: CDCO157_0075; 3-isopropylmalate/(R)-2-methylmalate dehydratase small subunit: leuD.
(4) D-erythro-3-Methylmalate => 2-Oxobutanoate. 2-Oxobutanoate + CO2 + NADH + H+ <=> D-erythro-3-Methylmalate + NAD+ (R00994, EC 1.1.1.85). Catalysed by 3-isopropylmalate dehydrogenase: CDCO157_0076.

[Further reactions]
L-Threonine => 2-Oxobutanoate. L-Threonine <=> 2-Oxobutanoate + Ammonia (R00996, EC 4.3.1.19). Catalysed by threonine dehydratase: CDCO157_3738, CDCO157_4442.
3-Methyl-2-oxobutanoic acid <=> L-Valine. L-Valine + Pyruvate <=> 3-Methyl-2-oxobutanoic acid + L-Alanine (R01215, EC 2.6.1.66). Catalysed by valine--pyruvate aminotransferase: avtA (CDCO157_4192); alanine-synthesizing transaminase: CDCO157_2938.
L-Leucine <=> 4-Methyl-2-oxopentanoate. L-Leucine + 2-Oxoglutarate <=> 4-Methyl-2-oxopentanoate + L-Glutamate (R01090, EC 2.6.1.42). Catalysed by branched-chain amino acid aminotransferase: CDCO157_4440.

This pathway is Valine, leucine and isoleucine biosynthesis - Escherichia coli O157:H7 Xuzhou21 (EHEC).
KEGG pathway elx00290
Class: Metabolism > Amino acid metabolism

[Modules complete in this genome]
Valine/isoleucine biosynthesis, pyruvate => valine / 2-oxobutanoate => isoleucine (M00019)
Isoleucine biosynthesis, threonine => 2-oxobutanoate => isoleucine (M00570)
Leucine biosynthesis, 2-oxoisovalerate => 2-oxoisocaproate (M00432)
